IJN1463EXP_duplicated (brsynth/damn_library): Vitamins and Cofactor Biosynthesis
Organism: Pseudomonas putida KT2440
3 reactions and 3 genes.
The model file names no subsystems; reactions are grouped by the subsystem or pathway that their identifiers have in BiGG, VMH, KEGG or MetaCyc, so a group may be only a fragment of its pathway.

- 2 Cob(II)yrinate a,c diamide + NADH -> 2 Cob(I)yrinate a,c diamide + H+ + NAD+ in the cytosol. Cob(II)yrinic acid a,c-diamide reductase, encoded by bluB.
- Adenosyl-cobyric acid + 1-Aminopropan-2-ol + ATP -> Adenosyl cobinamide + ADP + H+ + Phosphate in the cytosol. Adenosylcobinamide-phosphate synthase (EC 6.3.1.10), encoded by cobC and cobD.
- Adenosyl-cobyric acid + D-1-Aminopropan-2-ol O-phosphate + ATP -> Adenosyl cobinamide phosphate + ADP + H+ + Phosphate in the cytosol. Adenosylcobinamide-phosphate synthase (EC 6.3.1.10), encoded by cobC and cobD.